One subsystem of AGORA2 Staphylococcus aureus subsp aureus H29, a genome-scale metabolic model of Staphylococcus aureus subsp aureus H29, version 2.01: 11 reactions and 12 genes.

1. adenylsuccinate lyase, EC 4.3.2.2
   N6-(1,2-Dicarboxyethyl)-AMP <=> AMP + Fumarate  (cytosol)
   Genes: D835_RS0101485

2. adenylosuccinate lyase, EC 4.3.2.2
   (S)-2-[5-Amino-1-(5-phospho-D-ribosyl)imidazole-4-carboxamido]succinate <=> 5-Amino-1-(5-Phospho-D-ribosyl)imidazole-4-carboxamide + Fumarate  (cytosol)
   Genes: D835_RS0101485

3. Phosphoribosylaminoimidazolecarboxamide Formyltransferase, EC 2.1.2.3
   10-Formyltetrahydrofolate + 5-Amino-1-(5-Phospho-D-ribosyl)imidazole-4-carboxamide <=> 5-Formamido-1-(5-phospho-D-ribosyl)imidazole-4-carboxamide + 5,6,7,8-Tetrahydrofolate  (cytosol)
   Genes: 1258575.3.94_12.peg

4. IMP Cyclohydrolase, EC 2.1.2.3, 3.5.4.10
   H2O + IMP <=> 5-Formamido-1-(5-phospho-D-ribosyl)imidazole-4-carboxamide  (cytosol)
   Genes: 1258575.3.94_12.peg

5. Glutamine Phosphoribosyldiphosphate Amidotransferase, EC 2.4.2.14
   L-glutamine + H2O + 5-Phospho-alpha-D-ribose 1-diphosphate => L-glutamate + Diphosphate + 5-Phospho-beta-D-ribosylamine  (cytosol)
   Genes: 1258575.3.91.peg

6. phosphoribosylglycinamide synthetase, EC 6.3.4.13
   ATP + Glycine + 5-Phospho-beta-D-ribosylamine => ADP + N1-(5-Phospho-D-ribosyl)glycinamide + H+ + phosphate  (cytosol)
   Genes: 1258575.3.95.peg

7. phosphoribosylglycinamide formyltransferase, irreversible, EC 2.1.2.2
   10-Formyltetrahydrofolate + N1-(5-Phospho-D-ribosyl)glycinamide => N2-Formyl-N1-(5-phospho-D-ribosyl)glycinamide + H+ + 5,6,7,8-Tetrahydrofolate  (cytosol)
   Genes: 1258575.3.93_3.peg

8. Phosphoribosylformylglycinamidine Synthase, EC 6.3.5.3
   ATP + N2-Formyl-N1-(5-phospho-D-ribosyl)glycinamide + L-glutamine + H2O => ADP + 2-(Formamido)-N1-(5-phospho-D-ribosyl)acetamidine + L-glutamate + H+ + phosphate  (cytosol)
   Genes: 1258575.3.88_7.peg or 1258575.3.89_6.peg or 1258575.3.90_5.peg

9. phosphoribosylaminoimidazole synthase, EC 6.3.3.1
   ATP + 2-(Formamido)-N1-(5-phospho-D-ribosyl)acetamidine => ADP + 5-amino-1-(5-phospho-D-ribosyl)imidazole + 2 H+ + phosphate  (cytosol)
   Genes: 1258575.3.92_8.peg

10. Phosphoribosylaminoimidazole carboxylase, EC 4.1.1.21
   5-amino-1-(5-phospho-D-ribosyl)imidazole + ATP + Bicarbonate => 5-amino-1-(5-phospho-D-ribosyl)imidazole-4-carboxylate + ADP + H+ + phosphate  (cytosol)
   Genes: 1258575.3.85_22.peg or 1258575.3.86_15.peg

11. phosphoribosylaminoimidazolesuccinocarboxamide synthase, EC 6.3.2.6
   5-amino-1-(5-phospho-D-ribosyl)imidazole-4-carboxylate + L-aspartate + ATP => (S)-2-[5-Amino-1-(5-phospho-D-ribosyl)imidazole-4-carboxamido]succinate + ADP + H+ + phosphate  (cytosol)
   Genes: 1258575.3.87_10.peg

Genes: D835_RS0101485, 1258575.3.94_12.peg, 1258575.3.85_22.peg, 1258575.3.86_15.peg, 1258575.3.93_3.peg, 1258575.3.91.peg, 1258575.3.95.peg, 1258575.3.92_8.peg, 1258575.3.87_10.peg, 1258575.3.88_7.peg, 1258575.3.89_6.peg, 1258575.3.90_5.peg

Subsystem: Purine synthesis